One subsystem of Lactobacillus aviarius strain UMNLAv8 (Tjmoutinho/Lactobacillus), a genome-scale metabolic model of Ligilactobacillus aviarius: 6 reactions and 3 genes.
The model file names no subsystems; reactions are grouped by the subsystem or pathway that their identifiers have in BiGG, VMH, KEGG or MetaCyc, so a group may be only a fragment of its pathway.

reaction | equation | compartment | EC | gene rule | PMID
chenodeoxycholoyltaurine amidohydrolase | H2O + Taurochenodeoxycholate <=> Taurine + Chenodiol | cytosol | 3.5.1.24, 3.5.1.74 | 1606__SBML_DOT9SBML_DOT__peg_._1271 or 1606__SBML_DOT9SBML_DOT__peg_._542 | -
Taurocholate amidohydrolase | H2O + Taurocholate <=> Taurine + Cholate | cytosol | 3.5.1.24 | 1606__SBML_DOT9SBML_DOT__peg_._1271 or 1606__SBML_DOT9SBML_DOT__peg_._542 | -
Glycocholate amidohydrolase | H2O + Glycocholate <=> Glycine + Cholate | cytosol | 3.5.1.24 | 1606__SBML_DOT9SBML_DOT__peg_._1271 or 1606__SBML_DOT9SBML_DOT__peg_._542 | -
Glycochenodeoxycholate amidohydrolase | H2O + Glycochenodeoxycholate <=> Glycine + Chenodiol | cytosol | 3.5.1.24 | 1606__SBML_DOT9SBML_DOT__peg_._1271 or 1606__SBML_DOT9SBML_DOT__peg_._542 | -
3alpha,7alpha,12alpha-trihydroxy-5beta-cholanoyl-CoA:propanoyl-CoA C-acyltransferase | Propionyl-CoA + Choloyl-CoA <=> CoA + 3alpha,7alpha,12alpha-Trihydroxy-5beta-24-oxocholestanoyl-CoA | cytosol | 2.3.1.176 | 1606__SBML_DOT9SBML_DOT__peg_._1545 | -
Propanoyl-CoA:acetyl-CoA C-acyltransferase | Propionyl-CoA + Chenodeoxycholoyl-CoA <=> CoA + 3alpha,7alpha-Dihydroxy-5beta-24-oxocholestanoyl-CoA | cytosol | 2.3.1.176 | 1606__SBML_DOT9SBML_DOT__peg_._1545 | -

Genes: 1606__SBML_DOT9SBML_DOT__peg_._1271, 1606__SBML_DOT9SBML_DOT__peg_._542, 1606__SBML_DOT9SBML_DOT__peg_._1545

Subsystem: Primary bile acid biosynthesis